A KEGG organism pathway
Organism: Burkholderia mallei ATCC 23344 (Prokaryotes > Bacteria > Betaproteobacteria > Burkholderia) (part 1 of 2)
Derived from the reference map by orthology, which does not show that the pathway is active here.

[Reaction sequence 1]
1) L-Glutamate => L-Glutamyl-tRNA(Glu). tRNA(Glu) + L-Glutamate + ATP <=> L-Glutamyl-tRNA(Glu) + Diphosphate + AMP (R05578, EC 6.1.1.17). Catalysed by glutamyl-tRNA synthetase: gltX (BMA1600).
2) L-Glutamyl-tRNA(Glu) => (S)-4-Amino-5-oxopentanoate. L-Glutamyl-tRNA(Glu) + NADPH + H+ <=> (S)-4-Amino-5-oxopentanoate + tRNA(Glu) + NADP+ (R04109, EC 1.2.1.70). Catalysed by glutamyl-tRNA reductase: hemA (BMAA0505).
3) (S)-4-Amino-5-oxopentanoate => 5-Aminolevulinate. 5-Aminolevulinate <=> (S)-4-Amino-5-oxopentanoate (R02272, EC 5.4.3.8). Catalysed by glutamate-1-semialdehyde 2,1-aminomutase: hemL (BMA2142), BMAA1966.
4) 5-Aminolevulinate => Porphobilinogen. 2 5-Aminolevulinate <=> Porphobilinogen + 2 H2O (R00036, EC 4.2.1.24). Catalysed by porphobilinogen synthase: hemB (BMA2601).
5) Porphobilinogen => Hydroxymethylbilane. 4 Porphobilinogen + H2O <=> Hydroxymethylbilane + 4 Ammonia (R00084, EC 2.5.1.61). Catalysed by hydroxymethylbilane synthase: hemC (BMA0730).
6) Hydroxymethylbilane => Uroporphyrinogen III. Hydroxymethylbilane <=> Uroporphyrinogen III + H2O (R03165, EC 4.2.1.75). Catalysed by uroporphyrinogen III methyltransferase / synthase: BMA0731.
7) Uroporphyrinogen III => Coproporphyrinogen III. Uroporphyrinogen III <=> Coproporphyrinogen III + 4 CO2 (R03197, EC 4.1.1.37). Catalysed by uroporphyrinogen decarboxylase: hemE (BMA2962).
8) Coproporphyrinogen III => Protoporphyrinogen IX. Coproporphyrinogen III + Oxygen <=> Protoporphyrinogen IX + 2 CO2 + 2 H2O (R03220, EC 1.3.3.3). Catalysed by coproporphyrinogen III oxidase: hemF (BMA1886). Alternatively: Coproporphyrinogen III + 2 S-Adenosyl-L-methionine <=> Protoporphyrinogen IX + 2 CO2 + 2 L-Methionine + 2 5'-Deoxyadenosine (R06895, EC 1.3.98.3). Catalysed by oxygen-independent coproporphyrinogen III oxidase: hemN-1 (BMA0618), hemN-2 (BMA2171).
9) Protoporphyrinogen IX => Protoporphyrin. Protoporphyrinogen IX + 3 Oxygen <=> Protoporphyrin + 3 Hydrogen peroxide (R03222, EC 1.3.3.4). Catalysed by protoporphyrinogen/coproporphyrinogen III oxidase: BMAA1008. Alternatively: Protoporphyrinogen IX + 3 Acceptor <=> Protoporphyrin + 3 Reduced acceptor (R12605, EC 1.3.99.-). Catalysed by protoporphyrinogen IX oxidase: BMA2449.
10) Protoporphyrin => Heme. Protoporphyrin + Fe2+ <=> Heme + 2 H+ (R00310, EC 4.98.1.1). Catalysed by protoporphyrin/coproporphyrin ferrochelatase: hemH (BMA2330).

[Reaction sequence 2]
1) Cob(II)yrinate a,c diamide => Adenosyl cobyrinate a,c diamide. 2 ATP + 2 Cob(II)yrinate a,c diamide + [Reduced NADPH---hemoprotein reductase] <=> 2 Triphosphate + 2 Adenosyl cobyrinate a,c diamide + [Oxidized NADPH---hemoprotein reductase] (R12184, EC 2.5.1.17). Catalysed by cob(I)alamin adenosyltransferase: BMA2416; cob(I)alamin adenosyltransferase: cobO (BMA1175).
2) Adenosyl cobyrinate a,c diamide => Adenosyl cobyrinate hexaamide. Adenosyl cobyrinate a,c diamide + 4 L-Glutamine + 4 ATP + 4 H2O <=> Adenosyl cobyrinate hexaamide + 4 L-Glutamate + 4 Orthophosphate + 4 ADP (R05225, EC 6.3.5.10). Catalysed by adenosylcobyric acid synthase: cobQ (BMA0697).
3) Adenosyl cobyrinate hexaamide => Adenosyl cobinamide. ATP + Adenosyl cobyrinate hexaamide + (R)-1-Aminopropan-2-ol <=> ADP + Orthophosphate + Adenosyl cobinamide (R07302, EC 6.3.1.10). Catalysed by cobalamin biosynthesis protein CobC: cobC (BMA0694); adenosylcobinamide-phosphate synthase: BMA0396, cobD (BMA0695).
4) Adenosyl cobinamide => Adenosyl cobinamide phosphate. Adenosyl cobinamide + ATP <=> Adenosyl cobinamide phosphate + ADP (R05221, EC 2.7.1.156). Catalysed by adenosylcobinamide kinase / adenosylcobinamide-phosphate guanylyltransferase: cobU (BMA0696). Alternatively: Adenosyl cobinamide + GTP <=> Adenosyl cobinamide phosphate + GDP (R06558, EC 2.7.1.156). Catalysed by adenosylcobinamide kinase / adenosylcobinamide-phosphate guanylyltransferase: cobU.
- Alternative to steps 3-4: Adenosyl cobyrinate hexaamide => Adenosyl cobinamide phosphate. Adenosyl cobyrinate hexaamide + D-1-Aminopropan-2-ol O-phosphate + ATP <=> Adenosyl cobinamide phosphate + ADP + Orthophosphate (R06529, EC 6.3.1.10). Catalysed by cobalamin biosynthesis protein CobC: cobC; adenosylcobinamide-phosphate synthase: BMA0396, cobD.
5) Adenosyl cobinamide phosphate => Adenosine-GDP-cobinamide. Adenosyl cobinamide phosphate + GTP <=> Adenosine-GDP-cobinamide + Diphosphate (R05222, EC 2.7.7.62). Catalysed by adenosylcobinamide kinase / adenosylcobinamide-phosphate guanylyltransferase: cobU.
6) New starting compound: Dimethylbenzimidazole => N1-(5-Phospho-alpha-D-ribosyl)-5,6-dimethylbenzimidazole. Nicotinate D-ribonucleotide + Dimethylbenzimidazole <=> Nicotinate + N1-(5-Phospho-alpha-D-ribosyl)-5,6-dimethylbenzimidazole + H+ (R04148, EC 2.4.2.21). Catalysed by nicotinate-nucleotide--dimethylbenzimidazole phosphoribosyltransferase: cobT (BMA0688).
7) N1-(5-Phospho-alpha-D-ribosyl)-5,6-dimethylbenzimidazole => alpha-Ribazole. N1-(5-Phospho-alpha-D-ribosyl)-5,6-dimethylbenzimidazole + H2O <=> alpha-Ribazole + Orthophosphate (R04594, EC 3.1.3.73). Catalysed by alpha-ribazole phosphatase: BMA0690.
8) Adenosine-GDP-cobinamide + alpha-Ribazole => Cobamide coenzyme. Cobamide coenzyme + GMP <=> Adenosine-GDP-cobinamide + alpha-Ribazole (R05223, EC 2.7.8.26). Catalysed by adenosylcobinamide-GDP ribazoletransferase: cobS (BMA0689).

[Reaction sequence 3]
1) Chorismate <=> 4-Hydroxybenzoate. 4-Hydroxybenzoate + Pyruvate <=> Chorismate (R01302, EC 4.1.3.40). Catalysed by chorismate lyase: BMA1946, BMAA0390.
2) 4-Hydroxybenzoate + all-trans-Polyprenyl diphosphate => 4-Hydroxy-3-polyprenylbenzoate. all-trans-Polyprenyl diphosphate + 4-Hydroxybenzoate <=> 4-Hydroxy-3-polyprenylbenzoate + Diphosphate (R05000, EC 2.5.1.39). Catalysed by 4-hydroxybenzoate polyprenyltransferase: ubiA (BMA2396).
3) 4-Hydroxy-3-polyprenylbenzoate => 2-Polyprenylphenol. 2-Polyprenylphenol + CO2 <=> 4-Hydroxy-3-polyprenylbenzoate (R04985, EC 4.1.1.98). Catalysed by 4-hydroxy-3-polyprenylbenzoate decarboxylase: BMA2151; flavin prenyltransferase: ubiX (BMAA0501).
4) 2-Polyprenylphenol => 2-Polyprenyl-6-hydroxyphenol. 2-Polyprenylphenol + NADPH + H+ + Oxygen <=> 2-Polyprenyl-6-hydroxyphenol + NADP+ + H2O (R08768, EC 1.14.13.240). Catalysed by 2-polyprenylphenol 6-hydroxylase: BMAA0524.
5) 2-Polyprenyl-6-hydroxyphenol => 2-Polyprenyl-6-methoxyphenol. 2-Polyprenyl-6-hydroxyphenol + S-Adenosyl-L-methionine <=> 2-Polyprenyl-6-methoxyphenol + S-Adenosyl-L-homocysteine (R08769, EC 2.1.1.222). Catalysed by 2-polyprenyl-6-hydroxyphenyl methylase / 3-demethylubiquinone-9 3-methyltransferase: ubiG (BMA0437).
6) 2-Polyprenyl-6-methoxyphenol => 2-Methoxy-6-all-trans-polyprenyl-1,4-benzoquinol. 2-Polyprenyl-6-methoxyphenol + Oxygen <=> 2-Methoxy-6-all-trans-polyprenyl-1,4-benzoquinol + H2O (R12658, EC 1.14.13.-). Catalysed by 2-octaprenyl-6-methoxyphenol hydroxylase: ubiH (BMA2359).
7) 2-Methoxy-6-all-trans-polyprenyl-1,4-benzoquinol => 5-Methoxy-2-methyl-3-(all-trans-polyprenyl)benzene-1,4-diol. S-Adenosyl-L-methionine + 2-Methoxy-6-all-trans-polyprenyl-1,4-benzoquinol <=> S-Adenosyl-L-homocysteine + 5-Methoxy-2-methyl-3-(all-trans-polyprenyl)benzene-1,4-diol (R09737, EC 2.1.1.201). Catalysed by demethylmenaquinone methyltransferase / 2-methoxy-6-polyprenyl-1,4-benzoquinol methylase: ubiE (BMA0186).
8) 5-Methoxy-2-methyl-3-(all-trans-polyprenyl)benzene-1,4-diol => 3-Demethylubiquinol. 5-Methoxy-2-methyl-3-(all-trans-polyprenyl)benzene-1,4-diol + Reduced acceptor + Oxygen <=> 3-Demethylubiquinol + Acceptor + H2O (R12067, EC 1.14.99.60). Catalysed by 3-demethoxyubiquinol 3-hydroxylase: BMA2561.
9) 3-Demethylubiquinol => Ubiquinol. S-Adenosyl-L-methionine + 3-Demethylubiquinol <=> S-Adenosyl-L-homocysteine + Ubiquinol (R12657, EC 2.1.1.64). Catalysed by 2-polyprenyl-6-hydroxyphenyl methylase / 3-demethylubiquinone-9 3-methyltransferase: ubiG.

[Reaction sequence 4 (genes listed for only part of it)]
1) GTP => Formamidopyrimidine nucleoside triphosphate. GTP + H2O <=> Formamidopyrimidine nucleoside triphosphate (R00428, EC 3.5.4.16). Catalysed by GTP cyclohydrolase IA: folE (BMAA0043), BMAA0727, BMAA1092; GTP cyclohydrolase IB: BMAA0331.
2) Formamidopyrimidine nucleoside triphosphate => 2,5-Diaminopyrimidine nucleoside triphosphate. Formamidopyrimidine nucleoside triphosphate + H2O <=> 2,5-Diaminopyrimidine nucleoside triphosphate + Formate (R05046, EC 3.5.4.16). Catalysed by GTP cyclohydrolase IA: folE, BMAA0727, BMAA1092; GTP cyclohydrolase IB: BMAA0331.
3) 2,5-Diaminopyrimidine nucleoside triphosphate <=> 2,5-Diamino-6-(5'-triphosphoryl-3',4'-trihydroxy-2'-oxopentyl)-amino-4-oxopyrimidine (R05048, EC 3.5.4.16). Catalysed by GTP cyclohydrolase IA: folE, BMAA0727, BMAA1092; GTP cyclohydrolase IB: BMAA0331.
4) 2,5-Diamino-6-(5'-triphosphoryl-3',4'-trihydroxy-2'-oxopentyl)-amino-4-oxopyrimidine => 7,8-Dihydroneopterin 3'-triphosphate. 7,8-Dihydroneopterin 3'-triphosphate + H2O <=> 2,5-Diamino-6-(5'-triphosphoryl-3',4'-trihydroxy-2'-oxopentyl)-amino-4-oxopyrimidine (R04639, EC 3.5.4.16). Catalysed by GTP cyclohydrolase IA: folE, BMAA0727, BMAA1092; GTP cyclohydrolase IB: BMAA0331.
5) 7,8-Dihydroneopterin 3'-triphosphate => Dihydroneopterin phosphate. 7,8-Dihydroneopterin 3'-triphosphate + H2O <=> Dihydroneopterin phosphate + Diphosphate (R04638, EC 3.6.1.67). Catalysed by dihydroneopterin triphosphate diphosphatase: ntpA (BMA0194).
6) Dihydroneopterin phosphate => 7,8-Dihydroneopterin. Reaction R04621. No gene is listed for this step.
- Alternative to steps 5-6: 7,8-Dihydroneopterin 3'-triphosphate => 7,8-Dihydroneopterin. 7,8-Dihydroneopterin 3'-triphosphate + 3 H2O <=> 7,8-Dihydroneopterin + 3 Orthophosphate (R04620, EC 3.1.3.1). Catalysed by alkaline phosphatase: BMA0106.
7) 7,8-Dihydroneopterin => 6-(Hydroxymethyl)-7,8-dihydropterin. 7,8-Dihydroneopterin <=> Glycolaldehyde + 6-(Hydroxymethyl)-7,8-dihydropterin (R03504, EC 4.1.2.25). Catalysed by 7,8-dihydroneopterin aldolase/epimerase/oxygenase: folB (BMA3382), BMAA0894.
8) 6-(Hydroxymethyl)-7,8-dihydropterin => 6-Hydroxymethyl-7,8-dihydropterin diphosphate. ATP + 6-(Hydroxymethyl)-7,8-dihydropterin <=> AMP + 6-Hydroxymethyl-7,8-dihydropterin diphosphate (R03503, EC 2.7.6.3). Catalysed by 2-amino-4-hydroxy-6-hydroxymethyldihydropteridine diphosphokinase: folK (BMA2321).
9) From the product of step 7: 6-(Hydroxymethyl)-7,8-dihydropterin => Dihydropteroate. 6-(Hydroxymethyl)-7,8-dihydropterin + 4-Aminobenzoate <=> Dihydropteroate + H2O (R03066, EC 2.5.1.15). Catalysed by dihydropteroate synthase: folP (BMA0778).
10) From the product of step 8: 6-Hydroxymethyl-7,8-dihydropterin diphosphate => Dihydropteroate. 6-Hydroxymethyl-7,8-dihydropterin diphosphate + 4-Aminobenzoate <=> Diphosphate + Dihydropteroate (R03067, EC 2.5.1.15). Catalysed by dihydropteroate synthase: folP.
11) Dihydropteroate => Dihydrofolate. ATP + Dihydropteroate + L-Glutamate <=> ADP + Orthophosphate + Dihydrofolate (R02237, EC 6.3.2.12, 6.3.2.17). Catalysed by dihydrofolate synthase / folylpolyglutamate synthase: folC (BMAA1717).
12) Dihydrofolate <=> Tetrahydrofolate. Tetrahydrofolate + NAD+ <=> Dihydrofolate + NADH + H+ (R00936, EC 1.5.1.3). Catalysed by dihydrofolate reductase: folA (BMA0387). Alternatively: Tetrahydrofolate + NADP+ <=> Dihydrofolate + NADPH + H+ (R00939, EC 1.5.1.3). Catalysed by dihydrofolate reductase: folA.

[Reaction sequence 5]
1) L-Aspartate => Iminoaspartate. L-Aspartate + Oxygen <=> Iminoaspartate + Hydrogen peroxide (R00481, EC 1.4.3.16). Catalysed by L-aspartate oxidase: nadB (BMA2233). Alternatively: L-Aspartate + NAD+ <=> Iminoaspartate + NADH + H+ (R07410, EC 1.4.1.21). Catalysed by aspartate dehydrogenase: BMAA1329. Alternatively: L-Aspartate + NADP+ <=> Iminoaspartate + NADPH + H+ (R07407, EC 1.4.1.21). Catalysed by aspartate dehydrogenase: BMAA1329.
2) Iminoaspartate => Quinolinate. Quinolinate + 2 H2O + Orthophosphate <=> Iminoaspartate + Glycerone phosphate (R04292, EC 2.5.1.72). Catalysed by quinolinate synthase: nadA (BMA2236).
3) Quinolinate => Nicotinate D-ribonucleotide. Nicotinate D-ribonucleotide + Diphosphate + CO2 <=> Quinolinate + 5-Phospho-alpha-D-ribose 1-diphosphate (R03348, EC 2.4.2.19). Catalysed by nicotinate-nucleotide pyrophosphorylase (carboxylating): nadC (BMA2235).
4) Nicotinate D-ribonucleotide => Deamino-NAD+. ATP + Nicotinate D-ribonucleotide <=> Diphosphate + Deamino-NAD+ (R03005, EC 2.7.7.18). Catalysed by nicotinate-nucleotide adenylyltransferase: nadD (BMA1887).
5) Deamino-NAD+ => NAD+. ATP + Deamino-NAD+ + Ammonia <=> AMP + Diphosphate + NAD+ (R00189, EC 6.3.1.5). Catalysed by NAD+ synthase: nadE-2 (BMAA0760). Alternatively: ATP + Deamino-NAD+ + L-Glutamine + H2O <=> AMP + Diphosphate + NAD+ + L-Glutamate (R00257, EC 6.3.5.1). Catalysed by NAD+ synthase (glutamine-hydrolysing): nadE-1 (BMA0741).

[Reaction sequence 6]
1) UMP <=> UDP. ATP + UMP <=> ADP + UDP (R00158, EC 2.7.4.22). Catalysed by uridylate kinase: pyrH (BMA1553).
2) UDP <=> UTP. ATP + UDP <=> ADP + UTP (R00156, EC 2.7.4.6). Catalysed by nucleoside-diphosphate kinase: ndk (BMA1348).
3) UTP => CTP. ATP + UTP + Ammonia <=> ADP + Orthophosphate + CTP (R00571, EC 6.3.4.2). Catalysed by CTP synthase: pyrG (BMA1691). Alternatively: ATP + UTP + L-Glutamine + H2O <=> ADP + Orthophosphate + CTP + L-Glutamate (R00573, EC 6.3.4.2). Catalysed by CTP synthase: pyrG.
4) CTP <=> CDP. ATP + CDP <=> ADP + CTP (R00570, EC 2.7.4.6). Catalysed by nucleoside-diphosphate kinase: ndk.

[Reaction sequence 7]
1) L-Valine <=> 3-Methyl-2-oxobutanoic acid. L-Valine + 2-Oxoglutarate <=> 3-Methyl-2-oxobutanoic acid + L-Glutamate (R01214, EC 2.6.1.42). Catalysed by branched-chain amino acid aminotransferase: ilvE (BMA0293).
2) 3-Methyl-2-oxobutanoic acid => 2-Dehydropantoate. 5,10-Methylenetetrahydrofolate + 3-Methyl-2-oxobutanoic acid + H2O <=> Tetrahydrofolate + 2-Dehydropantoate (R01226, EC 2.1.2.11). Catalysed by 3-methyl-2-oxobutanoate hydroxymethyltransferase: panB (BMA2323).
3) 2-Dehydropantoate => (R)-Pantoate. (R)-Pantoate + NADP+ <=> 2-Dehydropantoate + NADPH + H+ (R02472, EC 1.1.1.169). Catalysed by 2-dehydropantoate 2-reductase: panE-1 (BMA0348), panE-2 (BMA1471), panE-3 (BMA2264).
4) New starting compound: L-Aspartate => beta-Alanine. L-Aspartate <=> beta-Alanine + CO2 (R00489, EC 4.1.1.11). Catalysed by aspartate 1-decarboxylase: panD (BMA0700).
5) (R)-Pantoate + beta-Alanine => Pantothenate. ATP + (R)-Pantoate + beta-Alanine <=> AMP + Diphosphate + Pantothenate (R02473, EC 6.3.2.1). Catalysed by pantoate--beta-alanine ligase: panC (BMA0701).

[Reaction sequence 8]
1) Pantothenate => D-4'-Phosphopantothenate. ATP + Pantothenate <=> ADP + D-4'-Phosphopantothenate (R03018, EC 2.7.1.33). Catalysed by type III pantothenate kinase: BMA0070.
2) D-4'-Phosphopantothenate => (R)-4'-Phosphopantothenoyl-L-cysteine. CTP + D-4'-Phosphopantothenate + L-Cysteine <=> CMP + Diphosphate + (R)-4'-Phosphopantothenoyl-L-cysteine (R04231, EC 6.3.2.5). Catalysed by phosphopantothenoylcysteine decarboxylase / phosphopantothenate---cysteine ligase: coaBC (BMA2244).
3) (R)-4'-Phosphopantothenoyl-L-cysteine => Pantetheine 4'-phosphate. (R)-4'-Phosphopantothenoyl-L-cysteine <=> Pantetheine 4'-phosphate + CO2 (R03269, EC 4.1.1.36). Catalysed by phosphopantothenoylcysteine decarboxylase / phosphopantothenate---cysteine ligase: coaBC.
4) Pantetheine 4'-phosphate => Dephospho-CoA. ATP + Pantetheine 4'-phosphate <=> Diphosphate + Dephospho-CoA (R03035, EC 2.7.7.3). Catalysed by pantetheine-phosphate adenylyltransferase: coaD (BMA3125).
5) Dephospho-CoA => CoA. ATP + Dephospho-CoA <=> ADP + CoA (R00130, EC 2.7.1.24). Catalysed by dephospho-CoA kinase: BMA2534.

[Reaction sequence 9]
1) Pimeloyl-[acyl-carrier protein] => 8-Amino-7-oxononanoate. Pimeloyl-[acyl-carrier protein] + L-Alanine <=> 8-Amino-7-oxononanoate + Acyl-carrier protein + CO2 (R10124, EC 2.3.1.47). Catalysed by 8-amino-7-oxononanoate synthase: bioF (BMA0101).
2) New starting compound: Pimeloyl-CoA => 8-Amino-7-oxononanoate. Pimeloyl-CoA + L-Alanine <=> 8-Amino-7-oxononanoate + CoA + CO2 (R03210, EC 2.3.1.47). Catalysed by 8-amino-7-oxononanoate synthase: bioF.
3) 8-Amino-7-oxononanoate => 7,8-Diaminononanoate. S-Adenosyl-L-methionine + 8-Amino-7-oxononanoate <=> S-Adenosyl-4-methylthio-2-oxobutanoate + 7,8-Diaminononanoate (R03231, EC 2.6.1.62). Catalysed by adenosylmethionine---8-amino-7-oxononanoate aminotransferase: bioA (BMA0100).
4) 7,8-Diaminononanoate => Dethiobiotin. ATP + 7,8-Diaminononanoate + CO2 <=> ADP + Orthophosphate + Dethiobiotin (R03182, EC 6.3.3.3). Catalysed by dethiobiotin synthetase: bioD (BMA0102).
5) Dethiobiotin => Biotin. Dethiobiotin + Sulfur donor + 2 S-Adenosyl-L-methionine + 2 e- + 2 H+ <=> Biotin + 2 L-Methionine + 2 5'-Deoxyadenosine (R01078, EC 2.8.1.6). Catalysed by biotin synthase: bioB (BMA0103).

[Reaction sequence 10]
1) GTP => (8S)-3',8-Cyclo-7,8-dihydroguanosine 5'-triphosphate. GTP + S-Adenosyl-L-methionine + Reduced acceptor <=> (8S)-3',8-Cyclo-7,8-dihydroguanosine 5'-triphosphate + 5'-Deoxyadenosine + L-Methionine + Acceptor (R09394, EC 4.1.99.22). Catalysed by GTP 3',8-cyclase: moaA (BMA0519), BMA1615.
2) (8S)-3',8-Cyclo-7,8-dihydroguanosine 5'-triphosphate => Precursor Z. (8S)-3',8-Cyclo-7,8-dihydroguanosine 5'-triphosphate + H2O <=> Precursor Z + Diphosphate (R11372, EC 4.6.1.17). Catalysed by cyclic pyranopterin monophosphate synthase: BMA0283.
3) Precursor Z => Molybdopterin. Precursor Z + 2 Thiocarboxy-[sulfur-carrier protein] <=> Molybdopterin + 2 Sulfur-carrier protein (R09395, EC 2.8.1.12). Catalysed by molybdopterin synthase catalytic subunit: moaE (BMA1380).
4) Molybdopterin => Adenylated molybdopterin. ATP + Molybdopterin <=> Diphosphate + Adenylated molybdopterin (R09726, EC 2.7.7.75). Catalysed by molybdopterin adenylyltransferase: mog (BMA0391).
5) Adenylated molybdopterin => Molybdoenzyme molybdenum cofactor. Adenylated molybdopterin + Molybdate <=> Molybdoenzyme molybdenum cofactor + AMP + H2O (R09735, EC 2.10.1.1). Catalysed by molybdopterin molybdotransferase: moeA-1 (BMA0517), moeA-2 (BMA1382).

[Reaction sequence 11]
1) IMP => N6-(1,2-Dicarboxyethyl)-AMP. GTP + IMP + L-Aspartate <=> GDP + Orthophosphate + N6-(1,2-Dicarboxyethyl)-AMP (R01135, EC 6.3.4.4). Catalysed by adenylosuccinate synthase: purA (BMA1333).
2) N6-(1,2-Dicarboxyethyl)-AMP => AMP. N6-(1,2-Dicarboxyethyl)-AMP <=> Fumarate + AMP (R01083, EC 4.3.2.2). Catalysed by adenylosuccinate lyase: purB (BMA2442).
3) AMP => ADP. ATP + AMP <=> 2 ADP (R00127, EC 2.7.4.3). Catalysed by adenylate kinase: adk (BMA2277).
4) ADP => ATP. ATP + NDP <=> ADP + Nucleoside triphosphate (R00331, EC 2.7.4.6). Catalysed by nucleoside-diphosphate kinase: ndk.

[Reaction sequence 12]
1) Octanoyl-[acp] => [Lipoyl-carrier protein E2]-N6-octanoyl-L-lysine. Octanoyl-[acp] + Lipoyl-carrier protein E2 <=> [Lipoyl-carrier protein E2]-N6-octanoyl-L-lysine + Acyl-carrier protein (R12427, EC 2.3.1.181). Catalysed by lipoyl(octanoyl) transferase: lipB (BMA0053).
2) [Lipoyl-carrier protein E2]-N6-octanoyl-L-lysine => Enzyme N6-(dihydrolipoyl)lysine. [Lipoyl-carrier protein E2]-N6-octanoyl-L-lysine + [Fe-S] cluster scaffold protein carrying a [4Fe-4S]2+ cluster + 2 S-Adenosyl-L-methionine + 2 Reduced [2Fe-2S] ferredoxin + 8 H+ <=> Enzyme N6-(dihydrolipoyl)lysine + [Fe-S] cluster scaffold protein + 2 Hydrogen sulfide + 4 Fe2+ + 2 L-Methionine + 2 5'-Deoxyadenosine + 2 Oxidized [2Fe-2S] ferredoxin (R12423, EC 2.8.1.8). Catalysed by lipoyl synthase: lipA (BMA0052).
3) From the substrate of step 1: Octanoyl-[acp] => [Glycine cleavage system H]-N6-octanoyl-L-lysine. Octanoyl-[acp] + Glycine cleavage system H <=> [Glycine cleavage system H]-N6-octanoyl-L-lysine + Acyl-carrier protein (R12428, EC 2.3.1.181). Catalysed by lipoyl(octanoyl) transferase: lipB.
4) [Glycine cleavage system H]-N6-octanoyl-L-lysine => Dihydrolipoylprotein. [Glycine cleavage system H]-N6-octanoyl-L-lysine + [Fe-S] cluster scaffold protein carrying a [4Fe-4S]2+ cluster + 2 S-Adenosyl-L-methionine + 2 Reduced [2Fe-2S] ferredoxin + 8 H+ <=> Dihydrolipoylprotein + [Fe-S] cluster scaffold protein + 2 Hydrogen sulfide + 4 Fe2+ + 2 L-Methionine + 2 5'-Deoxyadenosine + 2 Oxidized [2Fe-2S] ferredoxin (R12424, EC 2.8.1.8). Catalysed by lipoyl synthase: lipA.

[Reaction sequence 13]
1) L-Glutamate => gamma-L-Glutamyl-L-cysteine. ATP + L-Glutamate + L-Cysteine <=> ADP + Orthophosphate + gamma-L-Glutamyl-L-cysteine (R00894, EC 6.3.2.2). Catalysed by glutamate---cysteine ligase: gshA (BMA0117), BMA3215.
2) gamma-L-Glutamyl-L-cysteine => Glutathione. ATP + gamma-L-Glutamyl-L-cysteine + Glycine <=> ADP + Orthophosphate + Glutathione (R00497, EC 6.3.2.3). Catalysed by glutathione synthase: gshB (BMA3214).

[Reaction sequence 14 (genes listed for only part of it)]
1) Uroporphyrinogen III => Precorrin 2. 2 S-Adenosyl-L-methionine + Uroporphyrinogen III <=> 2 S-Adenosyl-L-homocysteine + Precorrin 2 (R03194, EC 2.1.1.107). Catalysed by uroporphyrin-III C-methyltransferase: cobA-1 (BMA0668), cobA-2 (BMAA1089); uroporphyrinogen III methyltransferase / synthase: BMA0731.
2) Precorrin 2 => Sirohydrochlorin. Reaction R03947. No gene is listed for this step.
3) Sirohydrochlorin => Cobalt-sirohydrochlorin. Sirohydrochlorin + Cobalt ion <=> Cobalt-sirohydrochlorin + 2 H+ (R05807, EC 4.99.1.3). Catalysed by sirohydrochlorin cobaltochelatase: BMA0669.
4) Cobalt-sirohydrochlorin => Cobalt-factor III. Cobalt-sirohydrochlorin + S-Adenosyl-L-methionine <=> Cobalt-factor III + S-Adenosyl-L-homocysteine (R05808, EC 2.1.1.151). Catalysed by precorrin-2/cobalt-factor-2 C20-methyltransferase: cobI (BMA1163).
5) Cobalt-factor III => Cobalt-precorrin 4. S-Adenosyl-L-methionine + Cobalt-factor III + Reduced acceptor <=> S-Adenosyl-L-homocysteine + Cobalt-precorrin 4 + Acceptor (R11580, EC 2.1.1.272). Catalysed by cobalt-precorrin 5A hydrolase / cobalt-factor III methyltransferase / precorrin-3B C17-methyltransferase: cbiG_cobJ (BMA1164).
6) Cobalt-precorrin 4 => Cobalt-precorrin 5A. Cobalt-precorrin 4 + S-Adenosyl-L-methionine <=> Cobalt-precorrin 5A + S-Adenosyl-L-homocysteine (R05810, EC 2.1.1.271). Catalysed by precorrin-4/cobalt-precorrin-4 C11-methyltransferase: cobM (BMA1157).
7) Cobalt-precorrin 5A => Cobalt-precorrin 5B. Cobalt-precorrin 5A + H2O <=> Cobalt-precorrin 5B + Acetaldehyde (R07772, EC 3.7.1.12). Catalysed by cobalt-precorrin 5A hydrolase: BMA1174; cobalt-precorrin 5A hydrolase / cobalt-factor III methyltransferase / precorrin-3B C17-methyltransferase: cbiG_cobJ.
8) Cobalt-precorrin 5B => Cobalt-precorrin 6. Cobalt-precorrin 5B + S-Adenosyl-L-methionine <=> Cobalt-precorrin 6 + S-Adenosyl-L-homocysteine (R07773, EC 2.1.1.195). Catalysed by cobalt-precorrin-5B (C1)-methyltransferase: cbiD (BMA1159).
9) Cobalt-precorrin 6 => Cobalt-dihydro-precorrin 6. Cobalt-precorrin 6 + NADH + H+ <=> Cobalt-dihydro-precorrin 6 + NAD+ (R05812, EC 1.3.1.106). Catalysed by precorrin-6A/cobalt-precorrin-6A reductase: cobK (BMA1158).
10) Cobalt-dihydro-precorrin 6 => Cobalt-precorrin 7. Cobalt-dihydro-precorrin 6 + S-Adenosyl-L-methionine <=> Cobalt-precorrin 7 + S-Adenosyl-L-homocysteine + CO2 (R07774, EC 2.1.1.196). Catalysed by precorrin-6B C5,15-methyltransferase / cobalt-precorrin-6B C5,C15-methyltransferase: cobL (BMA1160).
11) Cobalt-precorrin 7 => Cobalt-precorrin 8. Cobalt-precorrin 7 + S-Adenosyl-L-methionine <=> Cobalt-precorrin 8 + S-Adenosyl-L-homocysteine (R07775, EC 2.1.1.289). Catalysed by precorrin-6B C5,15-methyltransferase / cobalt-precorrin-6B C5,C15-methyltransferase: cobL.
12) Cobalt-precorrin 8 <=> Cobyrinate (R05814, EC 5.4.99.60). Catalysed by precorrin-8X/cobalt-precorrin-8 methylmutase: cobH (BMA1162).
13) Cobyrinate => Cob(II)yrinate a,c diamide. Cobyrinate + 2 L-Glutamine + 2 ATP + 2 H2O <=> Cob(II)yrinate a,c diamide + 2 L-Glutamate + 2 ADP + 2 Orthophosphate (R05815, EC 6.3.5.11). Catalysed by cobyrinic acid a,c-diamide synthase: cobB (BMA1176).

[Reaction sequence 15]
1) Uroporphyrinogen III => Precorrin 2. Reaction R03194 (cobA-1, cobA-2, BMA0731), as in step 1 of reaction sequence 14.
2) Precorrin 2 => Precorrin 3A. S-Adenosyl-L-methionine + Precorrin 2 <=> S-Adenosyl-L-homocysteine + Precorrin 3A + H+ (R03948, EC 2.1.1.130). Catalysed by precorrin-2/cobalt-factor-2 C20-methyltransferase: cobI.
3) Precorrin 3A => Precorrin 3B. Precorrin 3A + Oxygen + NADH + H+ <=> Precorrin 3B + NAD+ + H2O (R05217, EC 1.14.13.83). Catalysed by precorrin-3B synthase: BMA1161.
4) Precorrin 3B => Precorrin 4. S-Adenosyl-L-methionine + Precorrin 3B <=> S-Adenosyl-L-homocysteine + Precorrin 4 (R05180, EC 2.1.1.131). Catalysed by cobalt-precorrin 5A hydrolase / cobalt-factor III methyltransferase / precorrin-3B C17-methyltransferase: cbiG_cobJ.

Name of this pathway: Biosynthesis of cofactors - Burkholderia mallei ATCC 23344
KEGG pathway bma01240
Class: Pathway map
